One carbon pool by folate in an organism or community that the file does not name
Subsystem of bin_45 (msysbio/microbetag), a genome-scale metabolic model of an organism or community that the file does not name. It holds 5 reactions and 2 genes.
The model file names no subsystems; reactions are grouped by the subsystem or pathway that their identifiers have in BiGG, VMH, KEGG or MetaCyc, so a group may be only a fragment of its pathway.

- NADP + 5-10-Methylenetetrahydrofolate <-> NADPH + 5-10-Methenyltetrahydrofolate in the cytosol. 5,10-methylenetetrahydrofolate:NADP+ oxidoreductase (EC 1.5.1.5), no gene assigned.
- H2O + 5-10-Methenyltetrahydrofolate <-> 5-Formyltetrahydrofolate + H+ in the cytosol. S-Aminomethyldihydrolipoylprotein:(6S)-tetrahydrofolate aminomethyltransferase (ammonia-forming) (EC 2.1.2.10), encoded by bin_45.peg.176.
- H2O + 5-10-Methenyltetrahydrofolate <-> H+ + 10-Formyltetrahydrofolate in the cytosol. 5,10-Methenyltetrahydrofolate 5-hydrolase(decyclizing) (EC 3.5.4.9), no gene assigned.
- NADP + Tetrahydrofolate <-> NADPH + H+ + Dihydrofolate in the cytosol. 5,6,7,8-Tetrahydrofolate:NADP+ oxidoreductase (EC 1.5.1.3), encoded by bin_45.peg.482.
- NADP + Dihydrofolate <-> Folate + NADPH + H+ in the cytosol. Dihydrofolate:NADP+ oxidoreductase (EC 1.5.1.3), encoded by bin_45.peg.482.

Genes: bin_45.peg.176, bin_45.peg.482